Ascorbate and aldarate metabolism in Lactiplantibacillus plantarum
Subsystem of Lactobacillus plantarum strain 1 (Tjmoutinho/Lactobacillus), a genome-scale metabolic model of Lactiplantibacillus plantarum. It holds 4 reactions and 3 genes.
The model file names no subsystems; reactions are grouped by the subsystem or pathway that their identifiers have in BiGG, VMH, KEGG or MetaCyc, so a group may be only a fragment of its pathway.

1. galactarate hydro-lyase (5-dehydro-4-deoxy-D-glucarate-forming) (rxn03887_c), EC 4.2.1.42
   D-Mucic acid => H2O + 5-Dehydro-4-deoxy-D-glucarate  (cytosol)
   Genes: 1590_._271_._peg_._1175

2. D-glucarate hydro-lyase (rxn07845_c), EC 4.2.1.40
   D-Glucarate => H2O + 2-Dehydro-3-deoxy-D-glucarate  (cytosol)
   Genes: 1590_._271_._peg_._988

3. D-Glucarate hydro-lyase (rxn01989_c), EC 4.2.1.40
   D-Glucarate => H2O + 5-Dehydro-4-deoxy-D-glucarate  (cytosol)
   Genes: 1590_._271_._peg_._988

4. rxn07493 (rxn07493_c), EC 2.7.7.-, 2.7.7.69
   Phosphate + H+ + GDP-L-galactose <=> GDP + L-Galactose 1-phosphate  (cytosol)
   Genes: 1590_._271_._peg_._1784